One subsystem of Path2Models BMID000000140393, a genome-scale metabolic model of Francisella tularensis subsp. tularensis (strain SCHU S4 / Schu 4): 68 reactions and 48 genes.
The model assigns no subsystems; reactions are grouped by the KEGG pathway of their KEGG reaction, so a group may be only a fragment of its pathway. Arrows are two-way because the pipeline did not curate directions.

1. ATP:pyruvate 2-O-phosphotransferase, EC 2.7.1.40
   pyruvate + ATP <-> H(+) + ADP + phosphoenolpyruvate  (intracellular)
   Genes: FTT_1366c or FTT_0373c
   KEGG R00200

2. GTP:pyruvate 2-O-phosphotransferase, EC 2.7.1.40
   H(+) + pyruvate + GTP <-> H(+) + GDP(2-) + phosphoenolpyruvate  (intracellular)
   Genes: FTT_1366c or FTT_0373c
   KEGG R00430

3. 2'-Deoxyguanosine 5'-diphosphate:oxidized-thioredoxin 2'-oxidoreductase, EC 1.17.4.1
   thioredoxin + GDP(2-) <-> thioredoxin disulfide + H2O + dGDP  (intracellular)
   Genes: FTT_0532c or FTT_0534c
   KEGG R02019

4. ATP:dGMP phosphotransferase, EC 2.7.4.12, 2.7.4.8
   dGDP + ADP <-> ATP + dGMP(2-)  (intracellular)
   Genes: FTT_1470c
   KEGG R02090

5. 2'-Deoxyguanosine 5'-triphosphate diphosphohydrolase, EC 3.5.4.25, 3.6.1.-, 3.6.1.19, 3.6.1.23, 3.6.1.55, 3.6.1.56
   H2O + dGTP(3-) <-> H(+) + diphosphate(3-) + dGMP(2-)  (intracellular)
   Genes: FTT_1560
   KEGG R01855

6. 5-phosphoribosylamine:diphosphate phospho-alpha-D-ribosyltransferase (glutamate-amidating), EC 2.4.2.14
   H2O + L-glutamine zwitterion + 5-phosphoribosyl diphosphate <-> diphosphate(3-) + 5-phosphonato-D-ribosylaminium(1-) + L-glutamate  (intracellular)
   Genes: FTT_1721c
   KEGG R01072

7. Xanthosine-5'-phosphate:L-glutamine amido-ligase (AMP-forming), EC 6.3.4.1, 6.3.5.2
   H2O + 5'-xanthylate(2-) + ATP + L-glutamine zwitterion <-> 2 H(+) + diphosphate(3-) + GMP(3-) + AMP + L-glutamate  (intracellular)
   Genes: FTT_0909 or FTT_1019c
   KEGG R01231

8. 5'-Phosphoribosylformylglycinamide:L-glutamine amido-ligase (ADP-forming), EC 6.3.5.3
   H2O + ATP + L-glutamine zwitterion + N(2)-formyl-N(1)-(5-phospho-D-ribosyl)glycinamide(2-) <-> H(+) + 2-(Formamido)-N1-(5-prime-phosphoribosyl)acetamidine + ADP + L-glutamate + phosphate  (intracellular)
   Genes: FTT_1720c
   KEGG R04463

9. 2-(Formamido)-N1-(5-phosphoribosyl)acetamidine cyclo-ligase (ADP-forming), EC 6.3.3.1
   H(+) + ATP + 2-(Formamido)-N1-(5-prime-phosphoribosyl)acetamidine <-> H(+) + 5-amino-1-(5-phosphonato-D-ribosyl)imidazol-3-ium + ADP + phosphate  (intracellular)
   Genes: FTT_0893
   KEGG R04208

10. 5-amino-1-(5-phospho-D-ribosyl)imidazole:carbon-dioxide ligase (ADP-forming), EC 6.3.4.18
   2 H(+) + 5-carboxylatoamino-1-(5-O-phosphonato-D-ribosyl)imidazole(3-) + ADP + phosphate <-> ATP + 5-amino-1-(5-phosphonato-D-ribosyl)imidazol-3-ium + bicarbonate  (intracellular)
   Genes: FTT_0897
   KEGG R07404

11. Xanthosine-5'-phosphate:ammonia ligase (AMP-forming), EC 6.3.4.1, 6.3.5.2
   2 H(+) + diphosphate(3-) + GMP(3-) + AMP <-> NH4(+) + 5'-xanthylate(2-) + ATP  (intracellular)
   Genes: FTT_0909 or FTT_1019c
   KEGG R01230

12. Deoxyadenosine aminohydrolase, EC 3.5.4.17, 3.5.4.4
   H(+) + H2O + 2'-deoxyadenosine <-> NH4(+) + 2'-deoxyinosine  (intracellular)
   Genes: FTT_0939c
   KEGG R02556

13. Deoxyinosine:orthophosphate ribosyltransferase, EC 2.4.2.1, 2.4.2.4
   hypoxanthine + 2-deoxy-alpha-D-ribose 1-phosphate(2-) <-> phosphate + 2'-deoxyinosine  (intracellular)
   Genes: FTT_0766
   KEGG R02748

14. Adenosine aminohydrolase, EC 3.5.4.4
   H(+) + H2O + adenosine <-> NH4(+) + inosine  (intracellular)
   Genes: FTT_0939c
   KEGG R01560

15. inosine:phosphate alpha-D-ribosyltransferase, EC 2.4.2.1, 2.4.2.15, 2.4.2.44
   hypoxanthine + alpha-D-ribose 1-phosphate(2-) <-> inosine + phosphate  (intracellular)
   Genes: FTT_0766
   KEGG R01863

16. IMP:NAD+ oxidoreductase, EC 1.1.1.205
   H(+) + NADH(2-) + 5'-xanthylate(2-) <-> IMP(2-) + H2O + NAD(+)  (intracellular)
   Genes: FTT_1317c
   KEGG R01130

17. IMP:L-aspartate ligase (GDP-forming), EC 6.3.4.4
   H(+) + IMP(2-) + L-aspartate(1-) + GTP <-> 2 H(+) + GDP(2-) + N(6)-(1,2-dicarboxylatoethyl)-AMP(4-) + phosphate  (intracellular)
   Genes: FTT_0204
   KEGG R01135

18. N6-(1,2-dicarboxyethyl)AMP AMP-lyase (fumarate-forming), EC 4.3.2.2
   AMP + fumarate(2-) <-> N(6)-(1,2-dicarboxylatoethyl)-AMP(4-)  (intracellular)
   Genes: FTT_0015
   KEGG R01083

19. ATP:GMP phosphotransferase, EC 2.7.4.8
   H(+) + GMP(3-) + ATP <-> GDP(2-) + ADP  (intracellular)
   Genes: FTT_1470c
   KEGG R00332

20. guanosine-3',5'-bis(diphosphate) 3'-diphosphohydrolase, EC 3.1.7.2
   H(+) + guanosine 3',5'-bis(diphosphate) + H2O <-> diphosphate(3-) + GDP(2-)  (intracellular)
   Genes: FTT_0808
   KEGG R00336

21. polyribonucleotide:phosphate guanylyltransferase, EC 2.7.7.8
   A 3'-phosphopolynucleotide + phosphate <-> GDP(2-) + A 3'-phosphopolynucleotide  (intracellular)
   Genes: FTT_0699
   KEGG R00439

22. polyribonucleotide:phosphate adenylyltransferase, EC 2.7.7.8
   A 3'-phosphopolynucleotide + phosphate <-> A 3'-phosphopolynucleotide + ADP  (intracellular)
   Genes: FTT_0699
   KEGG R00437

23. ATP:polynucleotide adenylyltransferase, EC 2.7.7.19, 2.7.7.48, 2.7.7.6
   ATP + A 3'-phosphopolynucleotide <-> diphosphate(3-) + A 3'-phosphopolynucleotide  (intracellular)
   Genes: FTT_0144 or FTT_0145 or FTT_0350 or FTT_0703 or FTT_1442c
   KEGG R00435

24. GTP:RNA guanylyltransferase (DNA-directed), EC 2.7.7.48, 2.7.7.6
   A 3'-phosphopolynucleotide + GTP <-> diphosphate(3-) + A 3'-phosphopolynucleotide  (intracellular)
   Genes: FTT_0144 or FTT_0145 or FTT_0350 or FTT_0703 or FTT_1442c
   KEGG R00441

25. Deoxyadenosine 5'-triphosphate:DNA deoxynucleotidyltransferase (DNA-directed), EC 2.7.7.7
   diphosphate(3-) + DNA <-> dATP + DNA  (intracellular)
   Genes: FTT_0002 or FTT_0111 or FTT_0190c or FTT_0197c or FTT_0298 or FTT_0402 or FTT_0460 or FTT_0548
   KEGG R00375

26. ATP:dADP phosphotransferase, EC 2.7.4.6
   ATP + dADP <-> dATP + ADP  (intracellular)
   Genes: FTT_0373c or FTT_1366c
   KEGG R01137

27. dATP:pyruvate 2-O-phosphotransferase, EC 2.7.1.40
   pyruvate + dATP <-> H(+) + dADP + phosphoenolpyruvate  (intracellular)
   Genes: FTT_1366c or FTT_0373c
   KEGG R01138

28. 2'-Deoxyadenosine 5'-diphosphate:oxidized-thioredoxin 2'-oxidoreductase, EC 1.17.4.1
   thioredoxin + ADP <-> thioredoxin disulfide + H2O + dADP  (intracellular)
   Genes: FTT_0532c or FTT_0534c
   KEGG R02017

29. ATP:dAMP phosphotransferase, EC 2.7.4.11, 2.7.4.3
   dADP + ADP <-> ATP + dAMP  (intracellular)
   Genes: FTT_1161
   KEGG R01547

30. dGTP:pyruvate 2-O-phosphotransferase, EC 2.7.1.40
   pyruvate + dGTP(3-) <-> H(+) + dGDP + phosphoenolpyruvate  (intracellular)
   Genes: FTT_1366c or FTT_0373c
   KEGG R01858

31. ATP:dGDP phosphotransferase, EC 2.7.4.6
   H(+) + ATP + dGDP <-> dGTP(3-) + ADP  (intracellular)
   Genes: FTT_0373c or FTT_1366c
   KEGG R01857

32. Deoxyguanosine 5'-triphosphate:DNA deoxynucleotidyltransferase (DNA-directed), EC 2.7.7.7
   diphosphate(3-) + DNA <-> dGTP(3-) + DNA  (intracellular)
   Genes: FTT_0002 or FTT_0111 or FTT_0190c or FTT_0197c or FTT_0298 or FTT_0402 or FTT_0460 or FTT_0548
   KEGG R00376

33. dGTP triphosphohydrolase, EC 3.1.5.1
   H2O + dGTP(3-) <-> H(+) + triphosphate(4-) + 2'-deoxyguanosine  (intracellular)
   Genes: FTT_0720c
   KEGG R01856

34. Deoxyguanosine:orthophosphate ribosyltransferase, EC 2.4.2.1, 2.4.2.4
   guanine + 2-deoxy-alpha-D-ribose 1-phosphate(2-) <-> 2'-deoxyguanosine + phosphate  (intracellular)
   Genes: FTT_0766
   KEGG R01969

35. AMP:diphosphate phospho-D-ribosyltransferase, EC 2.4.2.7, 2.4.2.8
   adenine + 5-phosphoribosyl diphosphate <-> diphosphate(3-) + AMP  (intracellular)
   Genes: FTT_0078
   KEGG R00190

36. IMP:diphosphate phospho-D-ribosyltransferase, EC 2.4.2.8
   hypoxanthine + 5-phosphoribosyl diphosphate <-> diphosphate(3-) + IMP(2-)  (intracellular)
   Genes: FTT_0205
   KEGG R01132

37. Inosine 5'-triphosphate pyrophosphohydrolase, EC 3.6.1.-, 3.6.1.19, 3.6.1.8
   H2O + ITP(3-) <-> H(+) + diphosphate(3-) + IMP(2-)  (intracellular)
   Genes: FTT_1560
   KEGG R00720

38. IMP 1,2-hydrolase (decyclizing), EC 2.1.2.3, 3.5.4.10
   IMP(2-) + H2O <-> 5-formamido-1-(5-phospho-D-ribosyl)imidazole-4-carboxamide(2-)  (intracellular)
   Genes: FTT_0203c
   KEGG R01127

39. 10-Formyltetrahydrofolate:5'-phosphoribosyl-5-amino-4-imidazolecarboxamide formyltransferase, EC 2.1.2.3
   10-formyltetrahydrofolate(2-) + 5-amino-1-(5-phospho-D-ribosyl)imidazole-4-carboxamide(2-) <-> 5-formamido-1-(5-phospho-D-ribosyl)imidazole-4-carboxamide(2-) + (6S)-5,6,7,8-tetrahydrofolate  (intracellular)
   Genes: FTT_0203c or FTT_0895 or FTT_1767c
   KEGG R04560

40. 5-formaminoimidazole-4-carboxamide-1-beta-D-ribofuranosyl 5'-monophosphate synthetase, EC 6.3.4.-
   ATP + 5-amino-1-(5-phospho-D-ribosyl)imidazole-4-carboxamide(2-) + formate <-> 5-formamido-1-(5-phospho-D-ribosyl)imidazole-4-carboxamide(2-) + ADP + phosphate  (intracellular)
   Genes: FTT_0203c
   KEGG R06975

41. 10-Formyltetrahydrofolate:5'-phosphoribosylglycinamide formyltransferase, EC 2.1.2.2
   H(+) + N(2)-formyl-N(1)-(5-phospho-D-ribosyl)glycinamide(2-) + (6S)-5,6,7,8-tetrahydrofolate <-> 10-formyltetrahydrofolate(2-) + N(1)-(5-phospho-D-ribosyl)glycinamide(1-)  (intracellular)
   Genes: FTT_0895 or FTT_1767c or FTT_0203c
   KEGG R04325

42. 5-Phospho-D-ribosylamine:glycine ligase (ADP-forming), EC 6.3.4.13
   H(+) + N(1)-(5-phospho-D-ribosyl)glycinamide(1-) + ADP + phosphate <-> glycine + ATP + 5-phosphonato-D-ribosylaminium(1-)  (intracellular)
   Genes: FTT_0894
   KEGG R04144

43. 5'-Inosinate phosphoribohydrolase, EC 3.2.2.12
   hypoxanthine + D-ribose 5-phosphate <-> IMP(2-) + H2O  (intracellular)
   Genes: FTT_0205
   KEGG R01128

44. XMP:pyrophosphate phosphoribosyltransferase, EC 2.4.2.22, 2.4.2.8
   9H-xanthine + 5-phosphoribosyl diphosphate <-> diphosphate(3-) + 5'-xanthylate(2-)  (intracellular)
   Genes: FTT_0205
   KEGG R02142

45. GMP:diphosphate 5-phospho-alpha-D-ribosyltransferase, EC 2.4.2.22, 2.4.2.7, 2.4.2.8
   guanine + 5-phosphoribosyl diphosphate <-> diphosphate(3-) + GMP(3-)  (intracellular)
   Genes: FTT_0205 or FTT_0078
   KEGG R01229

46. GTP diphosphohydrolase (diphosphate-forming), EC 3.5.4.25, 3.6.1.19, 3.6.1.55, 3.6.1.8, 3.6.1.9
   H2O + GTP <-> H(+) + diphosphate(3-) + GMP(3-)  (intracellular)
   Genes: FTT_1560
   KEGG R00426

47. ATP:sulfate adenylyltransferase, EC 2.7.7.4
   H(+) + ATP + sulfate <-> diphosphate(3-) + adenosine 5'-phosphosulfate  (intracellular)
   Genes: FTT_1050c
   KEGG R00529

48. XTP pyrophosphohydrolase, EC 3.6.1.-, 3.6.1.19
   H(+) + diphosphate(3-) + 5'-xanthylate(2-) <-> XTP(3-) + H2O  (intracellular)
   Genes: FTT_1560
   KEGG R02720

49. 2'-Deoxyinosine-5'-triphosphate pyrophosphohydrolase, EC 3.6.1.-, 3.6.1.19
   dITP + H2O <-> H(+) + diphosphate(3-) + dIMP  (intracellular)
   Genes: FTT_1560
   KEGG R03531

50. 1-(5'-Phosphoribosyl)-5-amino-4-imidazolecarboxamide:pyrophosphate phosphoribosyltransferase, EC 2.4.2.7
   5-phosphoribosyl diphosphate + 5-amino-4-imidazolecarboxyamide <-> diphosphate(3-) + 5-amino-1-(5-phospho-D-ribosyl)imidazole-4-carboxamide(2-)  (intracellular)
   Genes: FTT_0078
   KEGG R04378

51. 1-(5'-Phosphoribosyl)-5-amino-4-(N-succinocarboxamide)-imidazole AMP-lyase, EC 4.3.2.2
   (2S)-2-[5-amino-1-(5-O-phosphonato-beta-D-ribosyl)imidazole-4-carboxamido]succinate <-> 5-amino-1-(5-phospho-D-ribosyl)imidazole-4-carboxamide(2-) + fumarate(2-)  (intracellular)
   Genes: FTT_0015
   KEGG R04559

52. ATP:GDP phosphotransferase, EC 2.7.4.6, 2.7.4.8
   H(+) + GTP + ADP <-> ATP + GDP(2-)  (intracellular)
   Genes: FTT_0373c or FTT_1366c
   KEGG R00330

53. ATP:D-ribose-5-phosphate diphosphotransferase, EC 2.7.6.1
   H(+) + AMP + 5-phosphoribosyl diphosphate <-> ATP + D-ribose 5-phosphate  (intracellular)
   Genes: FTT_0674
   KEGG R01049

54. D-Ribose 1,5-phosphomutase, EC 5.4.2.2, 5.4.2.7
   alpha-D-ribose 1-phosphate(2-) <-> D-ribose 5-phosphate  (intracellular)
   Genes: FTT_0113 or FTT_0414
   KEGG R01057

55. 1-(5-Phosphoribosyl)-5-amino-4-carboxyimidazole:L-aspartate ligase (ADP-forming), EC 6.3.2.6
   H(+) + (2S)-2-[5-amino-1-(5-O-phosphonato-beta-D-ribosyl)imidazole-4-carboxamido]succinate + ADP + phosphate <-> ATP + L-aspartate(1-) + 5-amino-1-(5-phosphonato-D-ribosyl)imidazole-4-carboxylate  (intracellular)
   Genes: FTT_0894
   KEGG R04591

56. 5-carboxyamino-1-(5-phospho-D-ribosyl)imidazole carboxymutase, EC 5.4.99.18
   5-amino-1-(5-phosphonato-D-ribosyl)imidazole-4-carboxylate <-> 5-carboxylatoamino-1-(5-O-phosphonato-D-ribosyl)imidazole(3-)  (intracellular)
   Genes: FTT_0896
   KEGG R07405

57. ATP:ADP phosphatransferase, EC 2.4.2.12, 2.7.4.6, 3.6.4.10
   ATP + ADP <-> ATP + ADP  (intracellular)
   Genes: FTT_0373c or FTT_1366c
   KEGG R00124

58. ATP:AMP phosphotransferase, EC 2.7.4.3
   AMP + ATP <-> 2 ADP  (intracellular)
   Genes: FTT_1161
   KEGG R00127

59. ATP:IDP phosphotransferase, EC 2.7.4.6
   H(+) + ATP + IDP <-> ITP(3-) + ADP  (intracellular)
   Genes: FTT_0373c
   KEGG R00722

60. Adenosine:phosphate alpha-D-ribosyltransferase, EC 2.4.2.1, 2.4.2.28
   adenosine + phosphate <-> adenine + alpha-D-ribose 1-phosphate(2-)  (intracellular)
   Genes: FTT_0766
   KEGG R01561

61. Deoxyadenosine:orthophosphate ribosyltransferase, EC 2.4.2.1, 2.4.2.4
   adenine + 2-deoxy-alpha-D-ribose 1-phosphate(2-) <-> 2'-deoxyadenosine + phosphate  (intracellular)
   Genes: FTT_0766
   KEGG R02557

62. Adenosine ribohydrolase, EC 3.2.2.1, 3.2.2.7, 3.2.2.8
   H2O + adenosine <-> adenine + beta-D-ribose  (intracellular)
   Genes: FTT_0766
   KEGG R01245

63. Xanthosine:orthophosphate ribosyltransferase, EC 2.4.2.-, 2.4.2.1
   9H-xanthine + alpha-D-ribose 1-phosphate(2-) <-> xanthosine + phosphate  (intracellular)
   Genes: FTT_0766
   KEGG R02297

64. guanosine:phosphate alpha-D-ribosyltransferase, EC 2.4.2.1, 2.4.2.15
   guanine + alpha-D-ribose 1-phosphate(2-) <-> guanosine + phosphate  (intracellular)
   Genes: FTT_0766
   KEGG R02147

65. guanosine 3'-diphosphate 5'-triphosphate 5'-phosphohydrolase, EC 3.6.1.11, 3.6.1.40
   2 H(+) + guanosine 3',5'-bis(diphosphate) + phosphate <-> H(+) + guanosine 3'-diphosphate 5'-triphosphate + H2O  (intracellular)
   Genes: FTT_1444c
   KEGG R03409

66. ATP:GTP 3'-diphosphotransferase, EC 2.7.6.5
   H(+) + AMP + guanosine 3'-diphosphate 5'-triphosphate <-> ATP + GTP  (intracellular)
   Genes: FTT_0808 or FTT_1508c
   KEGG R00429

67. P1,P4-bis(5'-adenosyl)-tetraphosphate nucleotidebisphosphohydrolase, EC 3.6.1.41
   2 H(+) + 2 ADP <-> P(1),P(4)-bis(5'-adenosyl) tetraphosphate(4-) + H2O  (intracellular)
   Genes: FTT_0470
   KEGG R00125

68. ATP:dIDP phosphotransferase, EC 2.7.4.6
   dIDP + ATP <-> dITP + ADP  (intracellular)
   Genes: FTT_0373c
   KEGG R03530

Subsystem: Purine metabolism